AGORA 1.03 Paenibacillus barengoltzii G22: Pentose and glucuronate interconversions
Organism: Paenibacillus barengoltzii G22
16 reactions and 27 genes.

- D-ribulose 5-phosphate(2-) <-> D-Arabinose 5-phosphate in the cytosol. arabinose-5-phosphate isomerase (EC 5.3.1.13), encoded by g.31355.CDS.878.
- L-arabinitol + NADP+ <-> L-arabinose + H+ + NADPH in the cytosol. L-arabinitol:NADP oxidoreductase, encoded by g.31355.CDS.3364 or g.31355.CDS.1940 or g.31355.CDS.178 or g.31355.CDS.3170.
- L-arabinose <-> L-Ribulose in the cytosol. L-arabinose isomerase (EC 5.3.1.4, 5.3.1.5), encoded by g.31355.CDS.537 or (g.31355.CDS.986 or g.31355.CDS.332 or g.31355.CDS.3614 or g.31355.CDS.451).
- D-Altronate -> 2-Dehydro-3-deoxy-D-gluconate + H2O in the cytosol. altronate hydrolase (EC 4.2.1.7), encoded by g.31355.CDS.158.
- 2-Dehydro-3-deoxy-D-gluconate + ATP -> 2-Dehydro-3-deoxy-D-gluconate 6-phosphate + ADP + H+ in the cytosol. 2-dehydro-3-deoxygluconokinase (EC 2.7.1.178, 2.7.1.45), encoded by 1235795.3.peg.766.
- D-ribose <-> D-ribulose in the cytosol. D ribose aldose ketose isomerase, encoded by g.31355.CDS.1055.
- D-glucuronate <-> D-Fructuronate in the cytosol. glucuronate isomerase (D-glucuronate) (EC 5.3.1.12), encoded by g.31355.CDS.3304.
- D-Mannonate + NAD+ <-> D-Fructuronate + H+ + NADH in the cytosol. Mannonate oxidoreductase (EC 1.1.1.57), encoded by g.31355.CDS.3621.
- D-Galacturonate <-> D-Tagaturonate in the cytosol. glucuronate isomerase (D-galacturonate) (EC 5.3.1.12), encoded by g.31355.CDS.3304.
- D-Altronate + NAD+ <-> H+ + NADH + D-Tagaturonate in the cytosol. tagaturonate reductase (EC 1.1.1.58), encoded by g.31355.CDS.8.
- D-Mannonate -> 2-Dehydro-3-deoxy-D-gluconate + H2O in the cytosol. D-mannonate hydrolyase (EC 4.2.1.8), encoded by g.31355.CDS.2299 or g.31355.CDS.3679.
- L-Ribulose 5-phosphate <-> L-Xylulose 5-phosphate in the cytosol. L-ribulose-5-phosphate 3-epimerase, encoded by 1235795.3.peg.1025.
- L-Ribulose 5-phosphate <-> D-xylulose 5-phosphate(2-) in the cytosol. L-ribulose-phosphate 4-epimerase (EC 5.1.3.4), encoded by g.31355.CDS.670.
- ATP + L-xylulose <-> ADP + H+ + L-Xylulose 1-phosphate in the cytosol. Rhamnulokinase, encoded by g.31355.CDS.173 or g.31355.CDS.867.
- H2O + 2 NAD+ + UDPglucose <-> 3 H+ + 2 NADH + UDP-D-glucuronate in the cytosol. UDPglucoseNAD+ oxidoreductase, encoded by g.31355.CDS.1216 or g.31355.CDS.3406 or g.31355.CDS.909.
- aldehydo-D-xylose <-> D-xylulose in the cytosol. xylose isomerase (EC 5.3.1.5), encoded by g.31355.CDS.3506 or g.31355.CDS.2474.

Genes: g.31355.CDS.878, g.31355.CDS.3364, g.31355.CDS.1940, g.31355.CDS.178, g.31355.CDS.3170, g.31355.CDS.158, g.31355.CDS.537, g.31355.CDS.986, g.31355.CDS.332, g.31355.CDS.3614, g.31355.CDS.451, 1235795.3.peg.766, g.31355.CDS.1055, g.31355.CDS.3304, g.31355.CDS.3621, g.31355.CDS.2299, g.31355.CDS.3679, 1235795.3.peg.1025, g.31355.CDS.670, g.31355.CDS.173, g.31355.CDS.867, g.31355.CDS.8, g.31355.CDS.1216, g.31355.CDS.3406, g.31355.CDS.909, g.31355.CDS.3506, g.31355.CDS.2474